AGORA 1.03 Atopobium minutum 10063974: Ubiquinone and other terpenoid-quinone biosynthesis
Organism: Atopobium minutum 10063974
5 reactions.

1. 2-octaprenyl-6-methoxyphenol hydroxylase (anaerobic) (OMPHHX3)
   2-Octaprenyl-6-methoxyphenol + 2 ATP + 3 H2O + NAD+ => 2-Octaprenyl-6-methoxy-1,4-benzoquinol + 2 ADP + 3 H+ + NADH + 2 phosphate  (cytosol)

2. 2-Octaprenyl-6-methoxy-benzoquinol methylase (OMBZLM), EC 2.1.1.201
   2-Octaprenyl-6-methoxy-1,4-benzoquinol + S-Adenosyl-L-methionine => 2-Octaprenyl-3-methyl-6-methoxy- 1,4-benzoquinol + S-Adenosyl-L-homocysteine + H+  (cytosol)

3. 2-Octaprenyl-3-methyl-6-methoxy-1,4-benzoquinol hydroxylase (anaerobic) (OMMBLHX3)
   2-Octaprenyl-3-methyl-6-methoxy- 1,4-benzoquinol + 2 ATP + 3 H2O + NAD+ => 2-Octaprenyl-3-methyl-5-hydroxy-6-methoxy-1,4-benzoquinol + 2 ADP + 3 H+ + NADH + 2 phosphate  (cytosol)

4. 3-Dimethylubiquinonol 3-methyltransferase (DMQMT), EC 2.1.1.64
   2-Octaprenyl-3-methyl-5-hydroxy-6-methoxy-1,4-benzoquinol + S-Adenosyl-L-methionine => S-Adenosyl-L-homocysteine + H+ + Ubiquinol-8  (cytosol)

5. 2-Octaprenylphenol hydroxylase (anaerobic) (OPHHX3)
   2-Octaprenylphenol + 2 ATP + 3 H2O + NAD+ => 2-Octaprenyl-6-hydroxyphenol + 2 ADP + 3 H+ + NADH + 2 phosphate  (cytosol)